Lactobacillus curvatus strain RI-198 (Tjmoutinho/Lactobacillus): Glycerolipid metabolism
Organism: Latilactobacillus curvatus
3 reactions and 5 genes.
The model file names no subsystems; reactions are grouped by the subsystem or pathway that their identifiers have in BiGG, VMH, KEGG or MetaCyc, so a group may be only a fragment of its pathway.

1. ATP:glycerol 3-phosphotransferase (rxn00615_c), EC 2.7.1.30
   ATP + Glycerol ⇌ ADP + H+ + Glycerol-3-phosphate  (cytosol)
   Genes: 28038__SBML_DOT!SBML_DOT__peg_._63

2. Glycerol:NAD+ oxidoreductase (rxn00763_c), EC 1.1.1.-, 1.1.1.1, 1.1.1.21
   NAD + Glycerol ⇌ NADH + H+ + D-Glyceraldehyde  (cytosol)
   Genes: 28038__SBML_DOT!SBML_DOT__peg_._1092 or 28038__SBML_DOT!SBML_DOT__peg_._1671 or 28038__SBML_DOT!SBML_DOT__peg_._858

3. propane-1,3-diol:NAD+ 1-oxidoreductase (rxn02235_c), EC 1.1.1.202
   NAD + 1,3-Propanediol ⇌ NADH + H+ + 3-Hydroxypropanal  (cytosol)
   Genes: 28038__SBML_DOT!SBML_DOT__peg_._1519 or 28038__SBML_DOT!SBML_DOT__peg_._1519

Genes: 28038__SBML_DOT!SBML_DOT__peg_._63, 28038__SBML_DOT!SBML_DOT__peg_._1092, 28038__SBML_DOT!SBML_DOT__peg_._1671, 28038__SBML_DOT!SBML_DOT__peg_._858, 28038__SBML_DOT!SBML_DOT__peg_._1519